GCA_900447045.1 (dienerlab/2026_strain_course): autoinducer AI-2 biosynthesis I
Organism: an organism or community that the file does not name
6 reactions and 2 genes.

reaction | equation | compartment | EC | gene rule | PMID
rxn00143_c0: S-Adenosyl-L-homocysteine homocysteinylribohydrolase | H2O + S-Adenosyl-homocysteine <-> Adenine + S-Ribosylhomocysteine | cytosol | 3.2.2.9 | UAWH01000015_1_313 | -
rxn01021_c0: Methylthioadenosine methylthioribohydrolase | H2O + 5-Methylthioadenosine <-> Adenine + 5-Methylthio-D-ribose | cytosol | 3.2.2.9 | UAWH01000015_1_313 | -
rxn08013_c0: 5'-deoxyadenosine nuclosidase | H2O + 5'-Deoxyadenosine <-> Adenine + 5'-deoxyribose | cytosol | 3.2.2.9 | UAWH01000015_1_313 | -
rxn13649_c0: 5'-deoxyadenosine nuclosidase | H2O + 5'-Deoxyadenosine <-> Adenine + 5-Deoxy-D-ribose | cytosol | 3.2.2.9 | UAWH01000015_1_313 | -
rxn00955_c0: S-(5-deoxy-D-ribos-5-yl)-L-homocysteine homocysteine-lyase | H2O + S-Ribosylhomocysteine <-> Homocysteine + D-Ribose | cytosol | 4.4.1.21 | UAWH01000005_1_557 | -
rxn05958_c0: S-ribosylhomocysteine lyase | S-Ribosylhomocysteine <-> Homocysteine + 4-5-dihydroxy-2-3-pentanedione | cytosol | 4.4.1.21 | UAWH01000005_1_557 | -

Genes: UAWH01000015_1_313, UAWH01000005_1_557